Reactions with no subsystem in Roseiflexus sp. (strain RS-1) (part 4 of 5)
Subsystem of Path2Models BMID000000140693, a genome-scale metabolic model of Roseiflexus sp. (strain RS-1). It holds 673 reactions and 576 genes.

- H(+) + 3-methyl-2-oxobutanoate <-> CO(2) + isobutyraldehyde in the intracellular. MNXR22886_i (EC 4.1.1.72), encoded by MetaCyc_GH5Z_1997_MONOMER.
- a cis-delta7-C26:1-[acp] + a malonyl-[acp] <-> a cis-delta9-3-oxo-C28:1-[acp] + CO(2) + holo-[acyl-carrier protein] in the intracellular. MNXR64033_i (EC 2.3.1.41), encoded by MetaCyc_GH5Z_756_MONOMER or MetaCyc_GH5Z_2941_MONOMER or MetaCyc_GH5Z_3512_MONOMER or MetaCyc_GH5Z_3635_MONOMER or MetaCyc_GH5Z_4657_MONOMER.
- NADH(2-) + CO(2) + D-ribulose 5-phosphate(2-) <-> 6-phosphonatooxy-D-gluconate + NAD(+) in the intracellular. MNXR22552_i (EC 1.1.1.-), no gene assigned.
- H(+) + NADH(2-) + (5-hydroxyindol-3-yl)acetaldehyde <-> NAD(+) + 5-hydroxytryptophol in the intracellular. MNXR21032_i (EC 1.1.1.1), encoded by MetaCyc_GH5Z_758_MONOMER or MetaCyc_GH5Z_1506_MONOMER or MetaCyc_GH5Z_2672_MONOMER or MetaCyc_GH5Z_3243_MONOMER or MetaCyc_GH5Z_3303_MONOMER or MetaCyc_GH5Z_3794_MONOMER or MetaCyc_GH5Z_3971_MONOMER or MetaCyc_GH5Z_4507_MONOMER.
- 5,6,7,8-tetrahydrobiopterin + NAD(+) <-> H(+) + NADH(2-) + 7,8-dihydrobiopterin in the intracellular. MNXR37719_i (EC 1.5.1.-), no gene assigned.
- 4a-hydroxytetrahydrobiopterin <-> H2O + 7,8-dihydrobiopterin in the intracellular. MNXR37718_i (EC 4.2.1.96), encoded by MetaCyc_GH5Z_194_MONOMER.
- 2 H(+) + AMP + NMNH <-> NADH(2-) + H2O in the intracellular. MNXR9877_i (EC 3.6.1.18, 3.6.1.22, 3.6.1.9), encoded by MetaCyc_GH5Z_468_MONOMER or MetaCyc_GH5Z_473_MONOMER or MetaCyc_GH5Z_3381_MONOMER.
- H(+) + NADH(2-) + an [eIF5A-precursor]-N-(4-aminobutylidene)-lysine <-> an [eIF5A-precursor]-deoxyhypusine + NAD(+) in the intracellular. [eIF5A-precursor]-deoxyhypusine:NAD+ oxidoreductase (EC 2.5.1.46), encoded by MetaCyc_GH5Z_1237_MONOMER.
- H(+) + an [eIF5A-precursor]-deoxyhypusine + propane-1,3-diamine <-> spermidine(3+) + an [eIF5A-precursor]-lysine in the intracellular. MNXR19533_i (EC 2.5.1.46), encoded by MetaCyc_GH5Z_1237_MONOMER.
- an [eIF5A-precursor]-lysine + a [protein]-N-(4-aminobutylidene)-lysine <-> a [protein]-L-lysine + an [eIF5A-precursor]-N-(4-aminobutylidene)-lysine in the intracellular. MNXR62977_i, encoded by MetaCyc_GH5Z_1237_MONOMER.
- H(+) + propane-1,3-diamine + a [protein]-N-(4-aminobutylidene)-lysine <-> N-[(E)-4-ammoniobutylidene]propane-1,3-diaminium + a [protein]-L-lysine in the intracellular. MNXR62976_i, encoded by MetaCyc_GH5Z_1237_MONOMER.
- H(+) + NADH(2-) + N-[(E)-4-ammoniobutylidene]propane-1,3-diaminium <-> spermidine(3+) + NAD(+) in the intracellular. spermidine:NAD+ oxidoreductase (EC 2.5.1.46), encoded by MetaCyc_GH5Z_1237_MONOMER.
- CO(2) + phosphoenolpyruvate + IDP <-> ITP(3-) + oxaloacetate in the intracellular. MNXR62608_i (EC 4.1.1.32), encoded by MetaCyc_GH5Z_2532_MONOMER.
- H(+) + pyruvate + a [pyruvate dehydrogenase E2 protein] N6-lipoyl-L-lysine <-> CO(2) + a [pyruvate dehydrogenase E2 protein] N6-S-acetyldihydrolipoyl-L-lysine in the intracellular. MNXR24112_i (EC 1.2.4.1), encoded by MetaCyc_GH5Z_1752_MONOMER or MetaCyc_GH5Z_2451_MONOMER.
- Thiamine diphosphate + a [pyruvate dehydrogenase E2 protein] N6-S-acetyldihydrolipoyl-L-lysine <-> a [pyruvate dehydrogenase E2 protein] N6-lipoyl-L-lysine + 2-Hydroxyethyl-ThPP in the intracellular. MNXR62612_i, encoded by MetaCyc_GH5Z_1752_MONOMER or MetaCyc_GH5Z_2451_MONOMER.
- pyruvate + 2-Hydroxyethyl-ThPP <-> H(+) + 2-acetyllactate + Thiamine diphosphate in the intracellular. 2-Acetolactate pyruvate-lyase (carboxylating) (EC 2.2.1.6), encoded by RoseRS_0954 or RoseRS_1967 or RoseRS_1968.
- H(+) + AMP + Thiamine diphosphate <-> ATP + thiamine(1+) in the intracellular. MNXR57101_i (EC 2.7.6.2), encoded by MetaCyc_GH5Z_3983_MONOMER.
- H2O + thiamine(1+) monophosphate(2-) <-> thiamine(1+) + phosphate in the intracellular. MNXR5047_i (EC 3.1.3.2), encoded by MetaCyc_GH5Z_1845_MONOMER or MetaCyc_GH5Z_2430_MONOMER or MetaCyc_GH5Z_3294_MONOMER.
- H(+) + UDP + solasodine 3-O-β-D-glucopyranoside <-> UDP-D-glucose(2-) + solasodine in the intracellular. MNXR62549_i (EC 2.4.1.173), encoded by MetaCyc_GH5Z_920_MONOMER.
- H(+) + stigmasterol 3-O-β-D-glucoside + UDP <-> UDP-D-glucose(2-) + phytosterol in the intracellular. MNXR58176_i (EC 2.4.1.173), encoded by MetaCyc_GH5Z_920_MONOMER.
- H(+) + an O-glucosylsterol + UDP <-> UDP-D-glucose(2-) + sterol in the intracellular. MNXR64185_i (EC 2.4.1.173), encoded by MetaCyc_GH5Z_920_MONOMER.
- H(+) + 3-O-β-D-glucosyl-brassicasterol + UDP <-> brassicasterol + UDP-D-glucose(2-) in the intracellular. MNXR62550_i (EC 2.4.1.173), encoded by MetaCyc_GH5Z_920_MONOMER.
- H(+) + H(+) + apo-4'-lycopenoate + NADPH <-> apo-4'-lycopenal + H2O + NADP(+) in the intracellular. MNXR62516_i (EC 1.2.1.-), encoded by MetaCyc_GH5Z_840_MONOMER or MetaCyc_GH5Z_2613_MONOMER or MetaCyc_GH5Z_3242_MONOMER or MetaCyc_GH5Z_3534_MONOMER or MetaCyc_GH5Z_4245_MONOMER.
- H2O + aldehyde + NADP(+) <-> 2 H(+) + NADPH + fatty acid anion in the intracellular. aldehyde:NADP+ oxidoreductase (EC 1.2.1.4, 1.2.1.5), encoded by MetaCyc_GH5Z_840_MONOMER or MetaCyc_GH5Z_2613_MONOMER or MetaCyc_GH5Z_3242_MONOMER or MetaCyc_GH5Z_3534_MONOMER or MetaCyc_GH5Z_4245_MONOMER.
- H(+) + fatty acid anion + phosphate <-> acyl monophosphate + H2O in the intracellular. Acyl phosphate phosphohydrolase (EC 3.6.1.7), encoded by MetaCyc_GH5Z_313_MONOMER.
- glycolaldehyde + H(+) + NADPH <-> ethylene glycol + NADP(+) in the intracellular. RXN-14023, encoded by MetaCyc_GH5Z_840_MONOMER or MetaCyc_GH5Z_2613_MONOMER or MetaCyc_GH5Z_3242_MONOMER or MetaCyc_GH5Z_3534_MONOMER or MetaCyc_GH5Z_4245_MONOMER.
- H2O + an all-trans-retinyl ester <-> oleate + all-trans-retinol in the intracellular. MNXR22237_i (EC 3.1.1.1), encoded by MetaCyc_GH5Z_2967_MONOMER.
- 2 Fe(2+) + 2 dioxygen <-> 2 Fe(3+) + 2 superoxide in the intracellular. MNXR22215_i, no gene assigned.
- H(+) + Fe(2+) + hydrogen peroxide <-> Fe(3+) + H2O + hydroxyl in the intracellular. MNXR62621_i, no gene assigned.
- H(+) + 8-oxo-dGTP <-> dGTP(3-) + hydroxyl in the intracellular. MNXR62372_i, no gene assigned.
- H(+) + 8-oxo-GTP <-> GTP + hydroxyl in the intracellular. MNXR62371_i, no gene assigned.
- H(+) + H2O + (3,4-dihydroxyphenyl)acetate + FAD <-> H(+) + FADH2 + dioxygen + 4-hydroxyphenylacetate in the intracellular. MNXR63548_i (EC 1.14.14.9), encoded by MetaCyc_GH5Z_2605_MONOMER.
- H(+) + 2-hydroxy-6-oxohepta-2,4-dienoate <-> 3-methylcatechol + dioxygen in the intracellular. MNXR21314_i (EC 1.13.11.2), encoded by MetaCyc_GH5Z_2606_MONOMER.
- 5,6,7,8-tetrahydrobiopterin + dioxygen + L-phenylalanine <-> 4a-hydroxytetrahydrobiopterin + L-tyrosine zwitterion in the intracellular. L-phenylalanine,tetrahydrobiopterin:oxygen oxidoreductase(4-hydroxylating) (EC 1.14.16.1), no gene assigned.
- 2 H(+) + dioxygen + L-tryptophan zwitterion <-> N-formylkynurenine in the intracellular. MNXR37809_i (EC 1.13.11.11, 1.13.11.52), no gene assigned.
- H2O + N-formylkynurenine <-> 3 H(+) + L-kynurenine zwitterion + formate in the intracellular. MNXR37029_i (EC 3.5.1.9), encoded by MetaCyc_GH5Z_4391_MONOMER.
- ADP + an N10-formyl-tetrahydrofolate + phosphate <-> a tetrahydrofolate-glutamate + ATP + formate in the intracellular. MNXR22734_i (EC 6.3.4.3), encoded by MetaCyc_GH5Z_221_MONOMER.
- H(+) + N(2)-formyl-N(1)-(5-phospho-D-ribosyl)glycinamide(2-) + ADP + phosphate <-> ATP + formate + N(1)-(5-phospho-D-ribosyl)glycinamide(1-) in the intracellular. glycinamide ribonucleotide transformylase (EC 2.1.2.-), encoded by MetaCyc_GH5Z_2729_MONOMER.
- H2O + formyl-isoglutamine <-> formate + L-isoglutamine in the intracellular. MNXR22864_i, no gene assigned.
- H2O + formyl-L-methionyl peptide <-> H(+) + formate + methionyl peptide in the intracellular. Formyl-L-methionyl peptide amidohydrolase (EC 3.5.1.88), encoded by MetaCyc_GH5Z_1065_MONOMER.
- a tetrahydrofolate-glutamate + ATP + L-glutamate <-> a tetrahydrofolate-glutamate + ADP + phosphate in the intracellular. MNXR37108_i (EC 6.3.2.17), encoded by MetaCyc_GH5Z_4594_MONOMER.
- H(+) + S-adenosyl-L-homocysteine + cobalt-precorrin-3 <-> S-adenosyl-L-methionine + cobalt-precorrin-2 in the intracellular. MNXR37815_i (EC 2.1.1.151), encoded by MetaCyc_GH5Z_575_MONOMER.
- S-adenosyl-L-homocysteine + a methylated methyl acceptor <-> S-adenosyl-L-methionine + a demethylated methyl acceptor in the intracellular. MNXR49698_i (EC 2.1.1.-), no gene assigned.
- H(+) + S-adenosyl-L-homocysteine + a [protein]-N5-methyl-L-glutamine <-> S-adenosyl-L-methionine + a [protein]-L-glutamine in the intracellular. MNXR24116_i, encoded by MetaCyc_GH5Z_3569_MONOMER.
- 2 H(+) + an epoxyqueuosine34 in tRNA + adenine + L-methionine zwitterion <-> a 7-aminomethyl-7-deazaguanosine34 in tRNA + S-adenosyl-L-methionine in the intracellular. MNXR24120_i (EC 2.4.99.17), no gene assigned.
- 7-ammoniomethyl-7-deazaguanine + a guanine34 in tRNA <-> a 7-aminomethyl-7-deazaguanosine34 in tRNA + guanine in the intracellular. MNXR63854_i (EC 2.4.2.29), encoded by MetaCyc_GH5Z_1321_MONOMER or MetaCyc_GH5Z_2017_MONOMER.
- H(+) + queuine + a guanine34 in tRNA <-> guanine + queuosine at position 34 of a tRNA in the intracellular. MNXR62085_i (EC 2.4.2.29), encoded by MetaCyc_GH5Z_1321_MONOMER or MetaCyc_GH5Z_2017_MONOMER.
- an epoxyqueuosine34 in tRNA <-> queuosine at position 34 of a tRNA in the intracellular. MNXR49556_i, no gene assigned.
- H2O + guanosine <-> aldehydo-D-ribose + guanine in the intracellular. MNXR24172_i (EC 3.2.2.1), no gene assigned.
- H2O + adenosine <-> adenine + aldehydo-D-ribose in the intracellular. MNXR20082_i (EC 3.2.2.7), encoded by MetaCyc_GH5Z_2669_MONOMER.
- beta-D-ribose <-> aldehydo-D-ribose in the intracellular. MNXR24255_i, no gene assigned.
- H2O + cytidine <-> aldehydo-D-ribose + cytosine in the intracellular. MNXR5507_i (EC 3.2.2.-), no gene assigned.
- H2O + uridine <-> uracil + aldehydo-D-ribose in the intracellular. MNXR6175_i (EC 3.2.2.3), encoded by MetaCyc_GH5Z_2669_MONOMER.
- H(+) + ADP + D-ribose 5-phosphate <-> aldehydo-D-ribose + ATP in the intracellular. MNXR62118_i (EC 2.7.1.15), encoded by MetaCyc_GH5Z_3322_MONOMER.
- S-adenosyl-L-methionine + peptidyl-glutamate <-> a protein-L-glutamate--O5-methyl-ester + S-adenosyl-L-homocysteine in the intracellular. MNXR61903_i (EC 2.1.1.80), encoded by MetaCyc_GH5Z_33_MONOMER or MetaCyc_GH5Z_1006_MONOMER.
- methanol + peptidyl-glutamate <-> a protein-L-glutamate--O5-methyl-ester + H2O in the intracellular. MNXR62022_i (EC 3.1.1.61), encoded by MetaCyc_GH5Z_34_MONOMER or MetaCyc_GH5Z_1007_MONOMER.
- H(+) + ascorbate + L-dehydroascorbate <-> 2 Ascorbate radical in the intracellular. MNXR57496_i (EC 1.11.1.11), no gene assigned.
- 2 H2O + 2 Ascorbate radical <-> 2 H(+) + 2 ascorbate + hydrogen peroxide in the intracellular. MNXR56782_i (EC 1.11.1.11), no gene assigned.
- H(+) + 2 ascorbate + hydrogen peroxide <-> ascorbate + 2 H2O + L-dehydroascorbate in the intracellular. MNXR22154_i (EC 1.11.1.11), no gene assigned.
- H(+) + H2O + L-dehydroascorbate <-> dehydroascorbate (bicyclic form) in the intracellular. MNXR22392_i, no gene assigned.
- 3 H(+) + cyclic-2,3-O-oxalyl-L-threonate <-> dehydroascorbate (bicyclic form) in the intracellular. MNXR22397_i, no gene assigned.
- H(+) + 2,3-diketogulonate <-> dehydroascorbate (bicyclic form) in the intracellular. MNXR22391_i, no gene assigned.
- 3 H(+) + L-threonate + oxalate(2-) <-> hydrogen peroxide + dehydroascorbate (bicyclic form) in the intracellular. MNXR22393_i, no gene assigned.
- H(+) + NH4(+) <-> NH4(+) in the intracellular. MNXR24226_i, no gene assigned.
- 4 H(+) + H2O + 4 porphobilinogen(1-) <-> 4 H(+) + 4 NH4(+) + hydroxymethylbilane in the intracellular. MNXR37222_i (EC 2.5.1.61), encoded by MetaCyc_GH5Z_1774_MONOMER.
- H2O + uroporphyrinogen III(8-) <-> hydroxymethylbilane in the intracellular. MNXR32575_i (EC 4.2.1.75), encoded by MetaCyc_GH5Z_1775_MONOMER.
- H(+) + pyridoxal 5'-phosphate + 4 H2O + phosphate <-> NH4(+) + D-glyceraldehyde 3-phosphate + D-ribose 5-phosphate in the intracellular. pyridoxal 5'-phosphate synthase (glutamine hydrolyzing) (EC 4.3.3.6), encoded by MetaCyc_GH5Z_3278_MONOMER.
- H(+) + pyridoxal 5'-phosphate + 3 H2O + L-glutamate + phosphate <-> L-glutamine zwitterion + D-glyceraldehyde 3-phosphate + D-ribose 5-phosphate in the intracellular. pyridoxal 5'-phosphate synthase (glutamine hydrolyzing) (EC 4.3.3.6), encoded by MetaCyc_GH5Z_3278_MONOMER.
- 1-ammonio-1-deoxy-scyllo-inositol + 2-oxoglutaramate <-> L-glutamine zwitterion + 2D-2,3,5/4,6-pentahydroxycyclohexanone in the intracellular. MNXR36807_i (EC 2.6.1.50), encoded by MetaCyc_GH5Z_3917_MONOMER or MetaCyc_GH5Z_4481_MONOMER.
- L-glutamate + N-acetylglutaminylglutamine amide <-> L-glutamine zwitterion + N-acetylglutaminylglutamine in the intracellular. MNXR63001_i, encoded by MetaCyc_GH5Z_3521_MONOMER.
- diphosphate(3-) + AMP + MONOMER0-4166 + phosphate <-> carbamoyl phosphate(2-) + EG10487-MONOMER + ATP in the intracellular. MNXR24304_i (EC 2.1.3.-), encoded by MetaCyc_GH5Z_2592_MONOMER.
- 2 diphosphate(3-) + c-di-GMP(2-) <-> 2 GTP in the intracellular. GTP:GTP guanylyltransferase (EC 2.7.7.65), encoded by MetaCyc_GH5Z_1978_MONOMER or MetaCyc_GH5Z_2405_MONOMER or MetaCyc_GH5Z_2544_MONOMER or MetaCyc_GH5Z_2878_MONOMER or MetaCyc_GH5Z_4453_MONOMER.
- diphosphate(3-) + a carboxy-adenylated-[ThiS sulfur-carrier protein] <-> a ThiS sulfur-carrier protein + ATP in the intracellular. MNXR24017_i (EC 2.7.7.73), no gene assigned.
- 2-iminoacetate + 1-deoxy-D-xylulose 5-phosphate(2-) + a thiocarboxy-adenylated-[ThiS-Protein] <-> a ThiS sulfur-carrier protein + 2 H2O + (R,Z)- 2-(2-carboxy-4-methylthiazol-5(2H)-ylidene)ethyl phosphate in the intracellular. MNXR24802_i (EC 2.8.1.10), no gene assigned.
- diphosphate(3-) + RNA <-> RNA + ribonucleoside triphosphate in the intracellular. MNXR14612_i (EC 2.7.7.48, 2.7.7.6), encoded by MetaCyc_GH5Z_1176_MONOMER or MetaCyc_GH5Z_1283_MONOMER or MetaCyc_GH5Z_1284_MONOMER.
- RNA + ribonucleoside diphosphate <-> RNA + phosphate in the intracellular. MNXR17217_i (EC 2.7.7.56, 2.7.7.8), encoded by MetaCyc_GH5Z_2030_MONOMER or MetaCyc_GH5Z_962_MONOMER.
- thioredoxin + ribonucleoside triphosphate <-> thioredoxin disulfide + H2O + 2'-deoxyribonucleoside triphosphate in the intracellular. 2'-Deoxyribonucleoside triphosphate:oxydized-thioredoxin 2'-oxidoreductase (EC 1.17.4.2), encoded by MetaCyc_GH5Z_4631_MONOMER.
- thioredoxin + ribonucleoside diphosphate <-> thioredoxin disulfide + H2O + 2'-deoxyribonucleoside diphosphate in the intracellular. 2'-Deoxyribonucleoside diphosphate:oxidized-thioredoxin 2'-oxidoreductase (EC 1.17.4.1), encoded by MetaCyc_GH5Z_2002_MONOMER.
- thioredoxin + a protein-L-methionine-(S)-S-oxide <-> thioredoxin disulfide + H2O + L-methionine zwitterion in the intracellular. MNXR63596_i (EC 1.8.4.11), encoded by MetaCyc_GH5Z_2460_MONOMER or MetaCyc_GH5Z_3408_MONOMER.
- H2O + a protein with N-terminal methionine <-> L-methionine zwitterion + a peptide in the intracellular. MNXR61744_i (EC 3.4.11.18), encoded by MetaCyc_GH5Z_3844_MONOMER.
- H(+) + acetate + L-methionine zwitterion <-> methanethiol + O-acetyl-L-homoserine zwitterion in the intracellular. O-acetyl-L-homoserine:methanethiol 3-amino-3-carboxypropyltransferase (EC 2.5.1.49, 4.2.99.10), encoded by MetaCyc_GH5Z_64_MONOMER or MetaCyc_GH5Z_1782_MONOMER.
- 1-methylthio-xylulose 5-phosphate: C6H11O7PS + 2 H(+) <-> 1-deoxy-D-xylulose 5-phosphate(2-) + methanethiol in the intracellular. RXN-14007, no gene assigned.
- H2O + a peptide <-> an L-amino acid + a peptide in the intracellular. MNXR61739_i (EC 3.4.11.1, 3.4.11.14, 3.4.11.16, 3.4.11.9, 3.4.16.5, 3.4.17.1, 3.4.17.18, 3.4.17.19), encoded by MetaCyc_GH5Z_705_MONOMER or MetaCyc_GH5Z_1571_MONOMER.
- dipeptide <-> 2 an L-amino acid in the intracellular. MNXR61750_i (EC 3.4.13.19), encoded by MetaCyc_GH5Z_3932_MONOMER.
- 5-L-glutamyl amino acid + a peptide <-> a (5-L-glutamyl)-L-peptide + an L-amino acid in the intracellular. MNXR61958_i (EC 2.3.2.2), encoded by MetaCyc_GH5Z_2198_MONOMER or MetaCyc_GH5Z_3778_MONOMER.
- H2O + peptidoglycan <-> N-acetylmuramate + a peptide in the intracellular. MNXR61806_i (EC 3.4.24.32, 3.5.1.28), encoded by MetaCyc_GH5Z_695_MONOMER or MetaCyc_GH5Z_1716_MONOMER or MetaCyc_GH5Z_2205_MONOMER.
- H2O + a peptide with a leader sequence <-> a leader sequence + a peptide in the intracellular. MNXR61786_i (EC 3.4.21.89), encoded by MetaCyc_GH5Z_2178_MONOMER.
- protein polypeptide chain <-> a peptide in the intracellular. MNXR61742_i (EC 3.4.11.15, 3.4.11.20, 3.4.11.21, 3.4.11.3, 3.4.11.6, 3.4.18.1, 3.4.21.-, 3.4.21.1, 3.4.21.10, 3.4.21.100, 3.4.21.102, 3.4.21.103, 3.4.21.106, 3.4.21.107, 3.4.21.108, 3.4.21.109, 3.4.21.112, 3.4.21.117, 3.4.21.118, 3.4.21.12, 3.4.21.19, 3.4.21.2, 3.4.21.20, 3.4.21.25, 3.4.21.26, 3.4.21.3, 3.4.21.34, 3.4.21.35, 3.4.21.36, 3.4.21.37, 3.4.21.39, 3.4.21.4, 3.4.21.48, 3.4.21.49, 3.4.21.50, 3.4.21.53, 3.4.21.57, 3.4.21.59, 3.4.21.61, 3.4.21.62, 3.4.21.63, 3.4.21.64, 3.4.21.65, 3.4.21.66, 3.4.21.67, 3.4.21.70, 3.4.21.71, 3.4.21.76, 3.4.21.78, 3.4.21.79, 3.4.21.80, 3.4.21.81, 3.4.21.82, 3.4.21.90, 3.4.21.91, 3.4.21.92, 3.4.21.93, 3.4.21.94, 3.4.21.96, 3.4.21.97, 3.4.21.99, 3.4.22.1, 3.4.22.10, 3.4.22.15, 3.4.22.16, 3.4.22.2, 3.4.22.25, 3.4.22.27, 3.4.22.3, 3.4.22.30, 3.4.22.31, 3.4.22.32, 3.4.22.33, 3.4.22.34, 3.4.22.35, 3.4.22.37, 3.4.22.38, 3.4.22.39, 3.4.22.41, 3.4.22.42, 3.4.22.43, 3.4.22.44, 3.4.22.46, 3.4.22.47, 3.4.22.48, 3.4.22.50, 3.4.22.51, 3.4.22.52, 3.4.22.6, 3.4.22.67, 3.4.22.7, 3.4.22.8, 3.4.23.1, 3.4.23.12, 3.4.23.16, 3.4.23.18, 3.4.23.19, 3.4.23.2, 3.4.23.20, 3.4.23.21, 3.4.23.22, 3.4.23.23, 3.4.23.24, 3.4.23.25, 3.4.23.26, 3.4.23.28, 3.4.23.29, 3.4.23.3, 3.4.23.30, 3.4.23.31, 3.4.23.32, 3.4.23.34, 3.4.23.40, 3.4.23.41, 3.4.23.42, 3.4.23.44, 3.4.23.47, 3.4.23.49, 3.4.23.5, 3.4.24.1, 3.4.24.11, 3.4.24.12, 3.4.24.15, 3.4.24.17, 3.4.24.18, 3.4.24.20, 3.4.24.21, 3.4.24.22, 3.4.24.23, 3.4.24.24, 3.4.24.25, 3.4.24.26, 3.4.24.27, 3.4.24.28, 3.4.24.29, 3.4.24.30, 3.4.24.31, 3.4.24.33, 3.4.24.34, 3.4.24.35, 3.4.24.36, 3.4.24.37, 3.4.24.38, 3.4.24.39, 3.4.24.40, 3.4.24.41, 3.4.24.42, 3.4.24.43, 3.4.24.44, 3.4.24.45, 3.4.24.46, 3.4.24.47, 3.4.24.48, 3.4.24.49, 3.4.24.50, 3.4.24.51, 3.4.24.52, 3.4.24.53, 3.4.24.54, 3.4.24.6, 3.4.24.60, 3.4.24.61, 3.4.24.62, 3.4.24.63, 3.4.24.65, 3.4.24.66, 3.4.24.67, 3.4.24.69, 3.4.24.72, 3.4.24.73, 3.4.24.74, 3.4.24.78, 3.4.24.81, 3.4.24.83, 3.4.24.85, 3.4.25.1, 5.3.4.1), encoded by MetaCyc_GH5Z_1491_MONOMER or MetaCyc_GH5Z_1627_MONOMER or MetaCyc_GH5Z_2814_MONOMER or MetaCyc_GH5Z_3864_MONOMER or MetaCyc_GH5Z_587_MONOMER or MetaCyc_GH5Z_3074_MONOMER or MetaCyc_GH5Z_1575_MONOMER or MetaCyc_GH5Z_3707_MONOMER.
- H2O + a 5-oxoprolyl-peptide <-> a peptide + 5-oxo-L-prolinate in the intracellular. MNXR61767_i (EC 3.4.19.3, 3.4.19.6), encoded by MetaCyc_GH5Z_1800_MONOMER.
- oligopeptide <-> a peptide in the intracellular. MNXR61783_i (EC 3.4.21.83, 3.4.24.16, 3.4.24.70), encoded by MetaCyc_GH5Z_1601_MONOMER.
- dipeptide <-> a peptide in the intracellular. MNXR61752_i (EC 3.4.14.1), encoded by MetaCyc_GH5Z_4357_MONOMER.
- H2O + a O-sialoglycoprotein <-> a peptide in the intracellular. MNXR61809_i (EC 3.4.24.57), encoded by MetaCyc_GH5Z_4035_MONOMER.
- H(+) + ATP + ribonucleoside diphosphate <-> ribonucleoside triphosphate + ADP in the intracellular. ATP:nucleoside-diphosphate phosphotransferase (EC 2.7.4.6), encoded by MetaCyc_GH5Z_778_MONOMER.
- Dimethylallyl diphosphate + polynucleotide <-> diphosphate(3-) + a tRNA containing N6-dimethylallyladenosine in the intracellular. MNXR63935_i (EC 2.5.1.75), encoded by MetaCyc_GH5Z_3378_MONOMER.
- a 5,10-methylene-tetrahydrofolate + ATP + L-glutamate <-> a 5,10-methylene-tetrahydrofolate + ADP + phosphate in the intracellular. MNXR37935_i (EC 6.3.2.17), encoded by MetaCyc_GH5Z_4594_MONOMER.
- ATP + an N10-formyl-tetrahydrofolate + L-glutamate <-> ADP + an N10-formyl-tetrahydrofolate + phosphate in the intracellular. MNXR37110_i (EC 6.3.2.17), encoded by MetaCyc_GH5Z_4594_MONOMER.
- H2O + glycerol 1-phosphodiester <-> H(+) + sn-glycerol 3-phosphate(2-) + a primary alcohol in the intracellular. Glycerophosphodiester glycerophosphohydrolase (EC 3.1.4.46), encoded by MetaCyc_GH5Z_4178_MONOMER.
- H2O + alpha-L-fucoside <-> L-fucose + a primary alcohol in the intracellular. alpha-L-fucoside fucohydrolase (EC 3.2.1.51), encoded by MetaCyc_GH5Z_2850_MONOMER or MetaCyc_GH5Z_3994_MONOMER.
- sn-glycerol 1-phosphate(2-) + a diacylglycerol prolipoprotein <-> a prolipoprotein + sn-glycerol 3-phosphate(2-) in the intracellular. MNXR63856_i, encoded by MetaCyc_GH5Z_328_MONOMER or MetaCyc_GH5Z_881_MONOMER or MetaCyc_GH5Z_3383_MONOMER.
- Ubiquinone-8 + sn-glycerol 3-phosphate(2-) <-> ubiquinol-8 + glycerone phosphate in the intracellular. MNXR55516_i (EC 1.1.5.3, 1.1.99.5), encoded by MetaCyc_GH5Z_3343_MONOMER or MetaCyc_GH5Z_3342_MONOMER.
- pyruvate + glycerone phosphate <-> glycerone + phosphoenolpyruvate in the intracellular. Phosphoenolpyruvate:glycerone phosphotransferase (EC 2.7.1.121), encoded by MetaCyc_GH5Z_1791_MONOMER or MetaCyc_GH5Z_3340_MONOMER.
- pyruvate + 3'-phospho-L-histidine <-> a [protein]-L-histidine + phosphoenolpyruvate in the intracellular. MNXR61613_i (EC 2.7.3.9), encoded by MetaCyc_GH5Z_1794_MONOMER or MetaCyc_GH5Z_3346_MONOMER.
- H(+) + a protein N-phospho-L-histidine + ADP <-> ATP + a [protein]-L-histidine in the intracellular. MNXR19579_i (EC 2.7.13.3), encoded by MetaCyc_GH5Z_210_MONOMER or MetaCyc_GH5Z_952_MONOMER or MetaCyc_GH5Z_973_MONOMER or MetaCyc_GH5Z_2387_MONOMER or MetaCyc_GH5Z_3319_MONOMER or MetaCyc_GH5Z_3811_MONOMER or MetaCyc_GH5Z_4328_MONOMER or MetaCyc_GH5Z_113_MONOMER or MetaCyc_GH5Z_198_MONOMER or MetaCyc_GH5Z_206_MONOMER or MetaCyc_GH5Z_233_MONOMER or MetaCyc_GH5Z_415_MONOMER or MetaCyc_GH5Z_524_MONOMER or MetaCyc_GH5Z_618_MONOMER or MetaCyc_GH5Z_814_MONOMER or MetaCyc_GH5Z_1327_MONOMER or MetaCyc_GH5Z_1641_MONOMER or MetaCyc_GH5Z_1925_MONOMER or MetaCyc_GH5Z_2086_MONOMER or MetaCyc_GH5Z_2329_MONOMER or MetaCyc_GH5Z_2338_MONOMER or MetaCyc_GH5Z_2380_MONOMER or MetaCyc_GH5Z_2662_MONOMER or MetaCyc_GH5Z_3061_MONOMER or MetaCyc_GH5Z_3226_MONOMER or MetaCyc_GH5Z_3530_MONOMER or MetaCyc_GH5Z_3656_MONOMER or MetaCyc_GH5Z_3784_MONOMER or MetaCyc_GH5Z_3820_MONOMER or MetaCyc_GH5Z_3866_MONOMER or MetaCyc_GH5Z_3925_MONOMER or MetaCyc_GH5Z_4505_MONOMER or MetaCyc_GH5Z_4535_MONOMER.
- glycerone phosphate + an electron-transfer-related quinol <-> an electron-transfer-related quinone + sn-glycerol 3-phosphate(2-) in the intracellular. MNXR49865_i (EC 1.1.5.3), encoded by MetaCyc_GH5Z_3343_MONOMER or MetaCyc_GH5Z_3342_MONOMER.
- H(+) + CoA + succinate(2-) + GTP <-> GDP(2-) + phosphate + succinyl-CoA in the intracellular. MNXR64188_i (EC 6.2.1.4), encoded by MetaCyc_GH5Z_3292_MONOMER.
- CoA + O-succinyl-L-homoserinate(1-) <-> L-homoserine zwitterion + succinyl-CoA in the intracellular. MNXR61980_i (EC 2.3.1.46), no gene assigned.
- H2O + dGDP + an oxidized NrdH glutaredoxin-like protein <-> GDP(2-) + a reduced NrdH glutaredoxin-like protein in the intracellular. MNXR63988_i (EC 1.17.4.-), no gene assigned.
- UDP + a reduced NrdH glutaredoxin-like protein <-> H2O + dUDP + an oxidized NrdH glutaredoxin-like protein in the intracellular. MNXR63986_i (EC 1.17.4.-), no gene assigned.
- CDP + an oxidized NrdH glutaredoxin-like protein <-> H2O + dCDP + a reduced NrdH glutaredoxin-like protein in the intracellular. MNXR62119_i (EC 1.17.4.-), no gene assigned.
- H2O + dADP + an oxidized NrdH glutaredoxin-like protein <-> ADP + a reduced NrdH glutaredoxin-like protein in the intracellular. MNXR63987_i (EC 1.17.4.-), no gene assigned.
- H(+) + guanosine 3',5'-bis(diphosphate) + AMP <-> ATP + GDP(2-) in the intracellular. MNXR55552_i (EC 2.7.6.5), encoded by MetaCyc_GH5Z_4173_MONOMER.
- H(+) + CoA + itaconate(2-) + GTP <-> itaconyl-CoA(5-) + GDP(2-) + phosphate in the intracellular. Itaconate:CoA ligase (GDP-forming) (EC 6.2.1.4), encoded by MetaCyc_GH5Z_3292_MONOMER.
- 2 H(+) + acetate + L-selenocysteine zwitterion <-> H(+) + O-acetyl-L-serine zwitterion + hydrogen selenide in the intracellular. O3-Acetyl-L-serine acetate-lyase (adding hydrogen sulfide) (EC 2.5.1.47), encoded by MetaCyc_GH5Z_726_MONOMER or MetaCyc_GH5Z_1528_MONOMER.
- L-cysteine zwitterion + an L-cysteine desulfurase <-> L-alanine zwitterion + an [L-cysteine desulfurase]-S-sulfanyl-L-cysteine in the intracellular. MNXR24160_i (EC 2.8.1.7), encoded by MetaCyc_GH5Z_3148_MONOMER.
- an L-cysteine desulfurase + S-sulfanyl-[acceptor] <-> an [L-cysteine desulfurase]-S-sulfanyl-L-cysteine + a sulfur acceptor in the intracellular. MNXR49618_i, encoded by MetaCyc_GH5Z_3148_MONOMER.
- H(+) + L-cysteine zwitterion + a sulfur acceptor <-> L-alanine zwitterion + S-sulfanyl-[acceptor] in the intracellular. MNXR62633_i (EC 2.8.1.7), encoded by MetaCyc_GH5Z_3148_MONOMER.
- L-cysteine zwitterion + a [ThiI sulfur-carrier protein]-L-cysteine <-> a [ThiI sulfur-carrier protein]-S-sulfanylcysteine + L-alanine zwitterion in the intracellular. MNXR49832_i (EC 2.8.1.7), encoded by MetaCyc_GH5Z_3148_MONOMER.
- a ThiI sulfur-carrier protein + AMP + a thiocarboxy-adenylated-[ThiS-Protein] <-> a [ThiI sulfur-carrier protein]-S-sulfanylcysteine + a carboxy-adenylated-[ThiS sulfur-carrier protein] in the intracellular. MNXR24016_i, no gene assigned.
- (5-hydroxyindol-3-yl)acetaldehyde + L-cysteine zwitterion <-> 5-hydroxyindole thiazolidine carboxylate + H2O in the intracellular. MNXR21031_i, no gene assigned.
- H(+) + HSO(3)(-) <-> HSO(3)(-) in the intracellular. MNXR23192_i, no gene assigned.
- H2O + DNA <-> a 5'-phospho terminated DNA + a 3'-hydroxy terminated DNA in the intracellular. MNXR61647_i (EC 3.1.21.7), encoded by MetaCyc_GH5Z_2794_MONOMER.
- H2O + DNA <-> a double stranded DNA with 5'-terminal phosphate in the intracellular. MNXR61646_i (EC 3.1.21.4, 3.1.21.5), encoded by MetaCyc_GH5Z_1261_MONOMER.
- H2O + cis-aconitate(3-) <-> D-threo-isocitrate(3-) in the intracellular. MNXR444_i (EC 4.2.1.3), encoded by MetaCyc_GH5Z_237_MONOMER.
- citrate <-> D-threo-isocitrate(3-) in the intracellular. RXN-14047, encoded by MetaCyc_GH5Z_237_MONOMER.
- isocitrate(3-) <-> citrate in the intracellular. citrate hydroxymutase (EC 4.2.1.3), encoded by RoseRS_0235.
- (2S)-2-isopropylmalate(2-) <-> (2R,3S)-3-isopropylmalate(2-) in the intracellular. 3-isopropylmalate dehydratase (EC 4.2.1.33), encoded by RoseRS_1961 or RoseRS_1960 or MetaCyc_GH5Z_1066_MONOMER or MetaCyc_GH5Z_1989_MONOMER or MetaCyc_GH5Z_1990_MONOMER.
- H(+) + urea + L-canaline <-> L-canavanine + H2O in the intracellular. MNXR22554_i (EC 3.5.3.1), encoded by MetaCyc_GH5Z_1454_MONOMER or MetaCyc_GH5Z_4189_MONOMER.
- H2O + 1D-myo-inositol (2) monophosphate <-> myo-inositol + phosphate in the intracellular. MNXR63326_i, no gene assigned.
- H2O + myo-inositol monophosphate <-> myo-inositol + phosphate in the intracellular. MNXR37344_i (EC 3.1.3.25), encoded by MetaCyc_GH5Z_1171_MONOMER or MetaCyc_GH5Z_3746_MONOMER.
- H2O + 1D-myo-inositol 6-phosphate(2-) <-> myo-inositol + phosphate in the intracellular. MNXR58022_i (EC 3.1.3.25), no gene assigned.
- myo-inositol + phosphate <-> 1D-myo-inositol (5)-monophosphate + H2O in the intracellular. MNXR62244_i (EC 3.1.3.25), no gene assigned.
- an AP(apurinic or apyrimidinic) site created by glycosylic bond cleavage <-> AP site removed from DNA in the intracellular. MNXR19648_i (EC 3.1.21.2), encoded by MetaCyc_GH5Z_619_MONOMER.
- H(+) + H2O + guanidine + (S)-1-pyrroline-5-carboxylate <-> H(+) + N(omega)-hydroxyarginine in the intracellular. MNXR9565_i (EC 1.14.11.34), no gene assigned.
- GlcNAc-1,6-anhMurNAc-L-Ala-γ-D-Glu-DAP-D-Ala + H2O <-> N-acetyl-β-D-glucosamine(anhydrous)-N-acetylmuramate + L-alanyl-gamma-D-glutamyl-meso-diaminopimelate-D-alanine in the intracellular. MNXR24228_i (EC 3.5.1.28), encoded by MetaCyc_GH5Z_695_MONOMER or MetaCyc_GH5Z_1716_MONOMER or MetaCyc_GH5Z_2205_MONOMER.
- a peptidoglycan dimer (meso-diaminopimelate containing) + 2 H2O <-> a peptidoglycan with D,D cross-links (meso-diaminopimelate containing) + 2 D-alanine zwitterion + Undecaprenyl diphosphate in the intracellular. MNXR62348_i (EC 3.4.16.4), encoded by MetaCyc_GH5Z_3829_MONOMER.